A KEGG organism pathway
Organism: Bacillus sp. 275 (Prokaryotes > Bacteria > Bacilli > Bacillus)
The steps and any description are KEGG's general ones. This genome's genes are matched to them by orthology.

Reaction sequence 1:
1. Pyruvate => (S)-2-Acetolactate. (S)-2-Acetolactate + CO2 <=> 2 Pyruvate (R00226, EC 2.2.1.6). Catalysed by acetolactate synthase I/II/III large subunit: BZ167_12225, BZ167_16325; acetolactate synthase I/III small subunit: BZ167_16330.
2. (S)-2-Acetolactate <=> 3-Hydroxy-3-methyl-2-oxobutanoic acid (R05071, EC 1.1.1.86). Catalysed by ketol-acid reductoisomerase: BZ167_16335.
3. 3-Hydroxy-3-methyl-2-oxobutanoic acid => (R)-2,3-Dihydroxy-3-methylbutanoate. (R)-2,3-Dihydroxy-3-methylbutanoate + NADP+ <=> 3-Hydroxy-3-methyl-2-oxobutanoic acid + NADPH + H+ (R04440, EC 1.1.1.86). Catalysed by ketol-acid reductoisomerase: BZ167_16335.
* Alternative to steps 2-3: (S)-2-Acetolactate => (R)-2,3-Dihydroxy-3-methylbutanoate. (R)-2,3-Dihydroxy-3-methylbutanoate + NADP+ <=> (S)-2-Acetolactate + NADPH + H+ (R04439, EC 1.1.1.86). Catalysed by ketol-acid reductoisomerase: BZ167_16335.
4. (R)-2,3-Dihydroxy-3-methylbutanoate => 3-Methyl-2-oxobutanoic acid. (R)-2,3-Dihydroxy-3-methylbutanoate <=> 3-Methyl-2-oxobutanoic acid + H2O (R04441, EC 4.2.1.9). Catalysed by dihydroxy-acid dehydratase: BZ167_19120.
5. 3-Methyl-2-oxobutanoic acid <=> L-Valine. L-Valine + 2-Oxoglutarate <=> 3-Methyl-2-oxobutanoic acid + L-Glutamate (R01214, EC 2.6.1.42). Catalysed by branched-chain amino acid aminotransferase: BZ167_08355, BZ167_10960.
6. New starting compound: 2-Oxobutanoate => (S)-2-Aceto-2-hydroxybutanoate. Pyruvate + 2-Oxobutanoate <=> (S)-2-Aceto-2-hydroxybutanoate + CO2 (R08648, EC 2.2.1.6). Catalysed by acetolactate synthase I/II/III large subunit: BZ167_12225, BZ167_16325; acetolactate synthase I/III small subunit: BZ167_16330.
7. (S)-2-Aceto-2-hydroxybutanoate <=> (R)-3-Hydroxy-3-methyl-2-oxopentanoate (R05069, EC 1.1.1.86). Catalysed by ketol-acid reductoisomerase: BZ167_16335.
8. (R)-3-Hydroxy-3-methyl-2-oxopentanoate => (R)-2,3-Dihydroxy-3-methylpentanoate. (R)-2,3-Dihydroxy-3-methylpentanoate + NADP+ <=> (R)-3-Hydroxy-3-methyl-2-oxopentanoate + NADPH + H+ (R05068, EC 1.1.1.86). Catalysed by ketol-acid reductoisomerase: BZ167_16335.
9. (R)-2,3-Dihydroxy-3-methylpentanoate => (S)-3-Methyl-2-oxopentanoic acid. (R)-2,3-Dihydroxy-3-methylpentanoate <=> (S)-3-Methyl-2-oxopentanoic acid + H2O (R05070, EC 4.2.1.9). Catalysed by dihydroxy-acid dehydratase: BZ167_19120.
10. (S)-3-Methyl-2-oxopentanoic acid <=> L-Isoleucine. L-Isoleucine + 2-Oxoglutarate <=> (S)-3-Methyl-2-oxopentanoic acid + L-Glutamate (R02199, EC 2.6.1.42). Catalysed by branched-chain amino acid aminotransferase: BZ167_08355, BZ167_10960.

Reaction sequence 2:
1. L-Aspartate => 4-Phospho-L-aspartate. ATP + L-Aspartate <=> ADP + 4-Phospho-L-aspartate (R00480, EC 2.7.2.4). Catalysed by aspartate kinase: BZ167_01025, BZ167_07695, BZ167_16220.
2. 4-Phospho-L-aspartate => L-Aspartate 4-semialdehyde. L-Aspartate 4-semialdehyde + Orthophosphate + NADP+ <=> 4-Phospho-L-aspartate + NADPH + H+ (R02291, EC 1.2.1.11). Catalysed by aspartate-semialdehyde dehydrogenase: BZ167_01030.
3. L-Aspartate 4-semialdehyde => (2S,4S)-4-Hydroxy-2,3,4,5-tetrahydrodipicolinate. L-Aspartate 4-semialdehyde + Pyruvate <=> (2S,4S)-4-Hydroxy-2,3,4,5-tetrahydrodipicolinate + H2O (R10147, EC 4.3.3.7). Catalysed by 4-hydroxy-tetrahydrodipicolinate synthase: BZ167_01020.
4. (2S,4S)-4-Hydroxy-2,3,4,5-tetrahydrodipicolinate => 2,3,4,5-Tetrahydrodipicolinate. 2,3,4,5-Tetrahydrodipicolinate + NAD+ + H2O <=> (2S,4S)-4-Hydroxy-2,3,4,5-tetrahydrodipicolinate + NADH + H+ (R04198, EC 1.17.1.8). Catalysed by 4-hydroxy-tetrahydrodipicolinate reductase: BZ167_18790. Alternatively: 2,3,4,5-Tetrahydrodipicolinate + NADP+ + H2O <=> (2S,4S)-4-Hydroxy-2,3,4,5-tetrahydrodipicolinate + NADPH + H+ (R04199, EC 1.17.1.8). Catalysed by 4-hydroxy-tetrahydrodipicolinate reductase: BZ167_18790.
5. 2,3,4,5-Tetrahydrodipicolinate => N-Acetyl-L-2-amino-6-oxopimelate. 2,3,4,5-Tetrahydrodipicolinate + Acetyl-CoA + H2O <=> N-Acetyl-L-2-amino-6-oxopimelate + CoA (R04364, EC 2.3.1.89). Catalysed by tetrahydrodipicolinate N-acetyltransferase: BZ167_02375.
6. N-Acetyl-L-2-amino-6-oxopimelate => N6-Acetyl-LL-2,6-diaminoheptanedioate. N6-Acetyl-LL-2,6-diaminoheptanedioate + 2-Oxoglutarate <=> N-Acetyl-L-2-amino-6-oxopimelate + L-Glutamate (R04467, EC 2.6.1.-). Catalysed by aminotransferase: BZ167_02465.
7. N6-Acetyl-LL-2,6-diaminoheptanedioate => LL-2,6-Diaminoheptanedioate. N6-Acetyl-LL-2,6-diaminoheptanedioate + H2O <=> Acetate + LL-2,6-Diaminoheptanedioate (R02733, EC 3.5.1.47). Catalysed by N-acetyldiaminopimelate deacetylase: BZ167_02370.
8. LL-2,6-Diaminoheptanedioate <=> meso-2,6-Diaminoheptanedioate (R02735, EC 5.1.1.7). Catalysed by diaminopimelate epimerase: BZ167_14260.
9. meso-2,6-Diaminoheptanedioate => L-Lysine. meso-2,6-Diaminoheptanedioate <=> L-Lysine + CO2 (R00451, EC 4.1.1.20). Catalysed by diaminopimelate decarboxylase: BZ167_18365.

Reaction sequence 3 (genes listed for only part of it):
1. L-Aspartate => 4-Phospho-L-aspartate. Reaction R00480 (BZ167_01025, BZ167_07695, BZ167_16220), as in step 1 of reaction sequence 2.
2. 4-Phospho-L-aspartate => L-Aspartate 4-semialdehyde. Reaction R02291 (BZ167_01030), as in step 2 of reaction sequence 2.
3. L-Aspartate 4-semialdehyde => L-Homoserine. L-Homoserine + NAD+ <=> L-Aspartate 4-semialdehyde + NADH + H+ (R01773, EC 1.1.1.3). Catalysed by homoserine dehydrogenase: BZ167_14215. Alternatively: L-Homoserine + NADP+ <=> L-Aspartate 4-semialdehyde + NADPH + H+ (R01775, EC 1.1.1.3). Catalysed by homoserine dehydrogenase: BZ167_14215.
4. L-Homoserine => O-Succinyl-L-homoserine. Succinyl-CoA + L-Homoserine <=> CoA + O-Succinyl-L-homoserine (R01777, EC 2.3.1.46). Catalysed by homoserine O-succinyltransferase/O-acetyltransferase: BZ167_19100.
5. O-Succinyl-L-homoserine => L-Cystathionine. O-Succinyl-L-homoserine + L-Cysteine <=> L-Cystathionine + Succinate (R03260, EC 2.5.1.48). Catalysed by cystathionine gamma-synthase: BZ167_03620.
6. From the product of step 3: L-Homoserine => O-Phospho-L-homoserine. ATP + L-Homoserine <=> ADP + O-Phospho-L-homoserine (R01771, EC 2.7.1.39). Catalysed by homoserine kinase: BZ167_14225.
7. O-Phospho-L-homoserine => L-Cystathionine. Reaction R13363. No gene is listed for this step.
8. L-Cystathionine => L-Homocysteine. L-Cystathionine + H2O <=> L-Homocysteine + Ammonia + Pyruvate (R01286, EC 4.4.1.13). Catalysed by cysteine-S-conjugate beta-lyase: BZ167_03615; cysteine-S-conjugate beta-lyase: BZ167_14640.
9. L-Homocysteine => L-Methionine. 5-Methyltetrahydrofolate + L-Homocysteine <=> Tetrahydrofolate + L-Methionine (R00946, EC 2.1.1.13). Catalysed by methionine synthase / methylenetetrahydrofolate reductase (NADH): BZ167_04080. Alternatively: 5-Methyltetrahydropteroyltri-L-glutamate + L-Homocysteine <=> Tetrahydropteroyltri-L-glutamate + L-Methionine (R04405, EC 2.1.1.14). Catalysed by 5-methyltetrahydropteroyltriglutamate--homocysteine methyltransferase: BZ167_02850.

Reaction sequence 4:
1. 5-Phospho-alpha-D-ribose 1-diphosphate => 1-(5-Phospho-D-ribosyl)-ATP. 1-(5-Phospho-D-ribosyl)-ATP + Diphosphate <=> ATP + 5-Phospho-alpha-D-ribose 1-diphosphate (R01071, EC 2.4.2.17). Catalysed by ATP phosphoribosyltransferase: BZ167_12755; ATP phosphoribosyltransferase regulatory subunit: BZ167_12750.
2. 1-(5-Phospho-D-ribosyl)-ATP => Phosphoribosyl-AMP. 1-(5-Phospho-D-ribosyl)-ATP + H2O <=> Phosphoribosyl-AMP + Diphosphate (R04035, EC 3.6.1.31). Catalysed by phosphoribosyl-AMP cyclohydrolase / phosphoribosyl-ATP pyrophosphohydrolase: BZ167_12785.
3. Phosphoribosyl-AMP => 5-(5-Phospho-D-ribosylaminoformimino)-1-(5-phosphoribosyl)-imidazole-4-carboxamide. Phosphoribosyl-AMP + H2O <=> 5-(5-Phospho-D-ribosylaminoformimino)-1-(5-phosphoribosyl)-imidazole-4-carboxamide (R04037, EC 3.5.4.19). Catalysed by phosphoribosyl-AMP cyclohydrolase / phosphoribosyl-ATP pyrophosphohydrolase: BZ167_12785.
4. 5-(5-Phospho-D-ribosylaminoformimino)-1-(5-phosphoribosyl)-imidazole-4-carboxamide <=> N-(5'-Phospho-D-1'-ribulosylformimino)-5-amino-1-(5''-phospho-D-ribosyl)-4-imidazolecarboxamide (R04640, EC 5.3.1.16). Catalysed by phosphoribosylformimino-5-aminoimidazole carboxamide ribotide isomerase: BZ167_12775.
5. N-(5'-Phospho-D-1'-ribulosylformimino)-5-amino-1-(5''-phospho-D-ribosyl)-4-imidazolecarboxamide => D-erythro-1-(Imidazol-4-yl)glycerol 3-phosphate. N-(5'-Phospho-D-1'-ribulosylformimino)-5-amino-1-(5''-phospho-D-ribosyl)-4-imidazolecarboxamide + L-Glutamine <=> D-erythro-1-(Imidazol-4-yl)glycerol 3-phosphate + 1-(5'-Phosphoribosyl)-5-amino-4-imidazolecarboxamide + L-Glutamate (R04558, EC 4.3.2.10). Catalysed by imidazole glycerol-phosphate synthase subunit HisF: BZ167_12780; imidazole glycerol-phosphate synthase subunit HisH: BZ167_12770.
6. D-erythro-1-(Imidazol-4-yl)glycerol 3-phosphate => 3-(Imidazol-4-yl)-2-oxopropyl phosphate. D-erythro-1-(Imidazol-4-yl)glycerol 3-phosphate <=> 3-(Imidazol-4-yl)-2-oxopropyl phosphate + H2O (R03457, EC 4.2.1.19). Catalysed by imidazoleglycerol-phosphate dehydratase: BZ167_12765.
7. 3-(Imidazol-4-yl)-2-oxopropyl phosphate => L-Histidinol phosphate. L-Histidinol phosphate + 2-Oxoglutarate <=> 3-(Imidazol-4-yl)-2-oxopropyl phosphate + L-Glutamate (R03243, EC 2.6.1.9). Catalysed by histidinol-phosphate aminotransferase: BZ167_18720.
8. L-Histidinol phosphate => L-Histidinol. L-Histidinol phosphate + H2O <=> L-Histidinol + Orthophosphate (R03013, EC 3.1.3.15). Catalysed by histidinol-phosphatase (PHP family): BZ167_15710.
9. L-Histidinol => L-Histidinal. L-Histidinol + NAD+ <=> L-Histidinal + NADH + H+ (R03012, EC 1.1.1.23). Catalysed by histidinol dehydrogenase: BZ167_12760.
10. L-Histidinal => L-Histidine. L-Histidinal + H2O + NAD+ <=> L-Histidine + NADH + H+ (R01163, EC 1.1.1.23). Catalysed by histidinol dehydrogenase: BZ167_12760.

Reaction sequence 5:
1. Phosphoenolpyruvate + D-Erythrose 4-phosphate => 2-Dehydro-3-deoxy-D-arabino-heptonate 7-phosphate. Phosphoenolpyruvate + D-Erythrose 4-phosphate + H2O <=> 2-Dehydro-3-deoxy-D-arabino-heptonate 7-phosphate + Orthophosphate (R01826, EC 2.5.1.54). Catalysed by 3-deoxy-7-phosphoheptulonate synthase / chorismate mutase: BZ167_15525.
2. 2-Dehydro-3-deoxy-D-arabino-heptonate 7-phosphate => 3-Dehydroquinate. 2-Dehydro-3-deoxy-D-arabino-heptonate 7-phosphate <=> 3-Dehydroquinate + Orthophosphate (R03083, EC 4.2.3.4). Catalysed by 3-dehydroquinate synthase: BZ167_18680.
3. 3-Dehydroquinate => 3-Dehydroshikimate. 3-Dehydroquinate <=> 3-Dehydroshikimate + H2O (R03084, EC 4.2.1.10). Catalysed by 3-dehydroquinate dehydratase I: BZ167_05645.
4. 3-Dehydroshikimate => Shikimate. Shikimate + NADP+ <=> 3-Dehydroshikimate + NADPH + H+ (R02413, EC 1.1.1.25). Catalysed by shikimate dehydrogenase: BZ167_17110.
5. Shikimate => Shikimate 3-phosphate. ATP + Shikimate <=> ADP + Shikimate 3-phosphate (R02412, EC 2.7.1.71). Catalysed by shikimate kinase: BZ167_08020.
6. Shikimate 3-phosphate => 5-O-(1-Carboxyvinyl)-3-phosphoshikimate. Phosphoenolpyruvate + Shikimate 3-phosphate <=> Orthophosphate + 5-O-(1-Carboxyvinyl)-3-phosphoshikimate (R03460, EC 2.5.1.19). Catalysed by 3-phosphoshikimate 1-carboxyvinyltransferase: BZ167_18730.
7. 5-O-(1-Carboxyvinyl)-3-phosphoshikimate => Chorismate. 5-O-(1-Carboxyvinyl)-3-phosphoshikimate <=> Chorismate + Orthophosphate (R01714, EC 4.2.3.5). Catalysed by chorismate synthase: BZ167_18675.

Reaction sequence 6:
1. Glycerone phosphate <=> D-Glyceraldehyde 3-phosphate. D-Glyceraldehyde 3-phosphate <=> Glycerone phosphate (R01015, EC 5.3.1.1). Catalysed by triosephosphate isomerase (TIM): BZ167_13225.
2. D-Glyceraldehyde 3-phosphate <=> 3-Phospho-D-glyceroyl phosphate. D-Glyceraldehyde 3-phosphate + Orthophosphate + NAD+ <=> 3-Phospho-D-glyceroyl phosphate + NADH + H+ (R01061, EC 1.2.1.12, 1.2.1.59). Catalysed by glyceraldehyde 3-phosphate dehydrogenase (phosphorylating): BZ167_13210; glyceraldehyde-3-phosphate dehydrogenase (NAD(P)+) (phosphorylating): BZ167_15955. Alternatively: D-Glyceraldehyde 3-phosphate + Orthophosphate + NADP+ <=> 3-Phospho-D-glyceroyl phosphate + NADPH + H+ (R01063, EC 1.2.1.59). Catalysed by glyceraldehyde-3-phosphate dehydrogenase (NAD(P)+) (phosphorylating): BZ167_15955.
3. 3-Phospho-D-glyceroyl phosphate <=> 3-Phospho-D-glycerate. ATP + 3-Phospho-D-glycerate <=> ADP + 3-Phospho-D-glyceroyl phosphate (R01512, EC 2.7.2.3). Catalysed by phosphoglycerate kinase: BZ167_13220.
4. 3-Phospho-D-glycerate <=> 2-Phospho-D-glycerate. 2-Phospho-D-glycerate <=> 3-Phospho-D-glycerate (R01518, EC 5.4.2.12). Catalysed by 2,3-bisphosphoglycerate-independent phosphoglycerate mutase: BZ167_13230.
5. 2-Phospho-D-glycerate <=> Phosphoenolpyruvate. 2-Phospho-D-glycerate <=> Phosphoenolpyruvate + H2O (R00658, EC 4.2.1.11). Catalysed by enolase 1/2/3: BZ167_13235.
6. Phosphoenolpyruvate => Pyruvate. ATP + Pyruvate <=> ADP + Phosphoenolpyruvate (R00200, EC 2.7.1.40). Catalysed by pyruvate kinase: BZ167_15870.

Reaction sequence 7:
1. L-Glutamate => N-Acetyl-L-glutamate. Acetyl-CoA + L-Glutamate <=> CoA + N-Acetyl-L-glutamate (R00259, EC 2.3.1.1). Catalysed by glutamate N-acetyltransferase / amino-acid N-acetyltransferase: BZ167_03995.
2. N-Acetyl-L-glutamate => N-Acetyl-L-glutamate 5-phosphate. ATP + N-Acetyl-L-glutamate <=> ADP + N-Acetyl-L-glutamate 5-phosphate (R02649, EC 2.7.2.8). Catalysed by acetylglutamate kinase: BZ167_03990.
3. N-Acetyl-L-glutamate 5-phosphate => N-Acetyl-L-glutamate 5-semialdehyde. N-Acetyl-L-glutamate 5-semialdehyde + Orthophosphate + NADP+ <=> N-Acetyl-L-glutamate 5-phosphate + NADPH + H+ (R03443, EC 1.2.1.38). Catalysed by N-acetyl-gamma-glutamyl-phosphate reductase: BZ167_04000.
4. N-Acetyl-L-glutamate 5-semialdehyde => N-Acetylornithine. N-Acetylornithine + 2-Oxoglutarate <=> N-Acetyl-L-glutamate 5-semialdehyde + L-Glutamate (R02283, EC 2.6.1.11). Catalysed by acetylornithine/N-succinyldiaminopimelate aminotransferase: argD (BZ167_03985).
5. N-Acetylornithine => L-Ornithine. N-Acetylornithine + H2O <=> Acetate + L-Ornithine (R00669, EC 3.5.1.16). Catalysed by acetylornithine deacetylase: BZ167_19265. Alternatively: N-Acetylornithine + L-Glutamate <=> L-Ornithine + N-Acetyl-L-glutamate (R02282, EC 2.3.1.35). Catalysed by glutamate N-acetyltransferase / amino-acid N-acetyltransferase: BZ167_03995.

Reaction sequence 8:
1. L-Methionine => S-Adenosyl-L-methionine. Orthophosphate + Diphosphate + S-Adenosyl-L-methionine <=> ATP + L-Methionine + H2O (R00177, EC 2.5.1.6). Catalysed by S-adenosylmethionine synthetase: BZ167_15190.
2. S-Adenosyl-L-methionine <=> S-Adenosyl-L-homocysteine (R10404, EC 2.1.1.-). Catalysed by putative AdoMet-dependent methyltransferase: BZ167_16830.
3. S-Adenosyl-L-homocysteine => S-Ribosyl-L-homocysteine. S-Adenosyl-L-homocysteine + H2O <=> S-Ribosyl-L-homocysteine + Adenine (R00194, EC 3.2.2.9). Catalysed by adenosylhomocysteine nucleosidase: BZ167_16835.
4. S-Ribosyl-L-homocysteine => L-Homocysteine. S-Ribosyl-L-homocysteine <=> (S)-4,5-Dihydroxypentane-2,3-dione + L-Homocysteine (R01291, EC 4.4.1.21). Catalysed by S-ribosylhomocysteine lyase: BZ167_15130.
5. L-Homocysteine => L-Cystathionine. O-Acetyl-L-serine + L-Homocysteine <=> L-Cystathionine + Acetate (R10305, EC 2.5.1.134). Catalysed by cystathionine beta-synthase (O-acetyl-L-serine): BZ167_16840.
6. L-Cystathionine => L-Cysteine. L-Cystathionine + H2O <=> L-Cysteine + Ammonia + 2-Oxobutanoate (R01001, EC 4.4.1.1). Catalysed by cystathionine gamma-lyase / homocysteine desulfhydrase: BZ167_16845.

Reaction sequence 9:
1. D-Ribulose 5-phosphate + Formaldehyde <=> D-arabino-Hex-3-ulose 6-phosphate (R05338, EC 4.1.2.43). Catalysed by 3-hexulose-6-phosphate synthase: BZ167_07900.
2. D-arabino-Hex-3-ulose 6-phosphate <=> D-Fructose 6-phosphate (R05339, EC 5.3.1.27). Catalysed by 6-phospho-3-hexuloisomerase: BZ167_07905.
3. D-Fructose 6-phosphate <=> D-Fructose 1,6-bisphosphate. ATP + D-Fructose 6-phosphate <=> ADP + D-Fructose 1,6-bisphosphate (R00756, EC 2.7.1.11). Catalysed by 6-phosphofructokinase 1: BZ167_15865.
4. D-Fructose 1,6-bisphosphate <=> D-Glyceraldehyde 3-phosphate. D-Fructose 1,6-bisphosphate <=> Glycerone phosphate + D-Glyceraldehyde 3-phosphate (R01068, EC 4.1.2.13). Catalysed by fructose-bisphosphate aldolase, class II: BZ167_11685.

Reaction sequence 10 (genes listed for only part of it):
1. D-Fructose 6-phosphate + D-Glyceraldehyde 3-phosphate <=> D-Erythrose 4-phosphate + D-Xylulose 5-phosphate (R01067, EC 2.2.1.1). Catalysed by transketolase: BZ167_00435.
2. D-Erythrose 4-phosphate + D-Fructose 6-phosphate <=> Sedoheptulose 7-phosphate + D-Glyceraldehyde 3-phosphate. Sedoheptulose 7-phosphate + D-Glyceraldehyde 3-phosphate <=> D-Erythrose 4-phosphate + D-Fructose 6-phosphate (R08575, EC 2.2.1.2). Catalysed by transaldolase: BZ167_11690.
3. Sedoheptulose 7-phosphate + D-Glyceraldehyde 3-phosphate <=> D-Ribose 5-phosphate + D-Xylulose 5-phosphate (R01641, EC 2.2.1.1). Catalysed by transketolase: BZ167_00435.
4. D-Xylulose 5-phosphate <=> D-Ribulose 5-phosphate. D-Ribulose 5-phosphate <=> D-Xylulose 5-phosphate (R01529, EC 5.1.3.1). Catalysed by ribulose-phosphate 3-epimerase: BZ167_01515.
5. D-Ribulose 5-phosphate <=> D-Ribose 5-phosphate. Reaction R01056. No gene is listed for this step.

Reaction sequence 11:
1. 3-Phospho-D-glycerate <=> 3-Phosphonooxypyruvate. 3-Phospho-D-glycerate + NAD+ <=> 3-Phosphonooxypyruvate + NADH + H+ (R01513, EC 1.1.1.95). Catalysed by D-3-phosphoglycerate dehydrogenase / 2-oxoglutarate reductase: BZ167_18505, BZ167_19670.
2. 3-Phosphonooxypyruvate <=> O-Phospho-L-serine. O-Phospho-L-serine + 2-Oxoglutarate <=> 3-Phosphonooxypyruvate + L-Glutamate (R04173, EC 2.6.1.52). Catalysed by phosphoserine aminotransferase: BZ167_04475.
3. O-Phospho-L-serine => L-Serine. O-Phospho-L-serine + H2O <=> L-Serine + Orthophosphate (R00582, EC 3.1.3.3). Catalysed by phosphoserine phosphatase: BZ167_15995.

Reaction sequence 12:
1. Oxaloacetate + Acetyl-CoA => Citrate. Citrate + CoA <=> Acetyl-CoA + H2O + Oxaloacetate (R00351, EC 2.3.3.1, 2.3.3.5). Catalysed by citrate synthase: BZ167_04770, BZ167_17890; 2-methylcitrate synthase: BZ167_15895.
2. Citrate => Isocitrate. Citrate <=> cis-Aconitate + H2O (R01325, EC 4.2.1.3). Catalysed by aconitate hydratase A / 2-methylisocitrate dehydratase: BZ167_00380. Then: Isocitrate <=> cis-Aconitate + H2O (R01900, EC 4.2.1.3). Catalysed by aconitate hydratase A / 2-methylisocitrate dehydratase: BZ167_00380. Alternatively: Citrate <=> Isocitrate (R01324, EC 4.2.1.3). Catalysed by aconitate hydratase A / 2-methylisocitrate dehydratase: BZ167_00380.
3. Isocitrate => 2-Oxoglutarate. Isocitrate + NADP+ <=> Oxalosuccinate + NADPH + H+ (R01899, EC 1.1.1.42). Catalysed by isocitrate dehydrogenase: BZ167_15900. Then: Oxalosuccinate <=> 2-Oxoglutarate + CO2 (R00268, EC 1.1.1.42). Catalysed by isocitrate dehydrogenase: BZ167_15900. Alternatively: Isocitrate + NADP+ <=> 2-Oxoglutarate + CO2 + NADPH + H+ (R00267, EC 1.1.1.42). Catalysed by isocitrate dehydrogenase: BZ167_15900.

Reaction sequence 13:
1. L-Glutamate => L-Glutamyl 5-phosphate. ATP + L-Glutamate <=> ADP + L-Glutamyl 5-phosphate (R00239, EC 2.7.2.11). Catalysed by glutamate 5-kinase: BZ167_02905, BZ167_19720.
2. L-Glutamyl 5-phosphate => L-Glutamate 5-semialdehyde. L-Glutamate 5-semialdehyde + Orthophosphate + NADP+ <=> L-Glutamyl 5-phosphate + NADPH + H+ (R03313, EC 1.2.1.41). Catalysed by glutamate-5-semialdehyde dehydrogenase: BZ167_02900.
3. L-Glutamate 5-semialdehyde => (S)-1-Pyrroline-5-carboxylate. L-Glutamate 5-semialdehyde <=> (S)-1-Pyrroline-5-carboxylate + H2O (R03314). Non-enzymatic.
4. (S)-1-Pyrroline-5-carboxylate => L-Proline. L-Proline + NADP+ <=> (S)-1-Pyrroline-5-carboxylate + NADPH + H+ (R01251, EC 1.5.1.2). Catalysed by pyrroline-5-carboxylate reductase: BZ167_18140, BZ167_19715.

Reaction sequence 14:
1. Carbamoyl phosphate + L-Ornithine => L-Citrulline. Carbamoyl phosphate + L-Ornithine <=> Orthophosphate + L-Citrulline (R01398, EC 2.1.3.3). Catalysed by ornithine carbamoyltransferase: BZ167_03970.
2. L-Citrulline + L-Aspartate => N-(L-Arginino)succinate. ATP + L-Citrulline + L-Aspartate <=> AMP + Diphosphate + N-(L-Arginino)succinate (R01954, EC 6.3.4.5). Catalysed by argininosuccinate synthase: BZ167_15795.
3. N-(L-Arginino)succinate => L-Arginine + Fumarate. N-(L-Arginino)succinate <=> Fumarate + L-Arginine (R01086, EC 4.3.2.1). Catalysed by argininosuccinate lyase: BZ167_15800.

Reaction sequence 15 (genes listed for only part of it):
1. L-Aspartate => 4-Phospho-L-aspartate. Reaction R00480 (BZ167_01025, BZ167_07695, BZ167_16220), as in step 1 of reaction sequence 2.
2. 4-Phospho-L-aspartate => L-Aspartate 4-semialdehyde. Reaction R02291 (BZ167_01030), as in step 2 of reaction sequence 2.
3. L-Aspartate 4-semialdehyde => (2S,4S)-4-Hydroxy-2,3,4,5-tetrahydrodipicolinate. Reaction R10147 (BZ167_01020), as in step 3 of reaction sequence 2.
4. (2S,4S)-4-Hydroxy-2,3,4,5-tetrahydrodipicolinate => 2,3,4,5-Tetrahydrodipicolinate. Reaction R04198 (BZ167_18790), as in step 4 of reaction sequence 2. Alternatively: Reaction R04199 (BZ167_18790), as in step 4 of reaction sequence 2.
5. 2,3,4,5-Tetrahydrodipicolinate => N-Succinyl-2-L-amino-6-oxoheptanedioate. Reaction R04365. No gene is listed for this step.
6. N-Succinyl-2-L-amino-6-oxoheptanedioate => N-Succinyl-LL-2,6-diaminoheptanedioate. N-Succinyl-LL-2,6-diaminoheptanedioate + 2-Oxoglutarate <=> N-Succinyl-2-L-amino-6-oxoheptanedioate + L-Glutamate (R04475, EC 2.6.1.17). Catalysed by acetylornithine/N-succinyldiaminopimelate aminotransferase: argD.
7. N-Succinyl-LL-2,6-diaminoheptanedioate => LL-2,6-Diaminoheptanedioate. N-Succinyl-LL-2,6-diaminoheptanedioate + H2O <=> Succinate + LL-2,6-Diaminoheptanedioate (R02734, EC 3.5.1.18). Catalysed by succinyl-diaminopimelate desuccinylase: BZ167_15420.
8. LL-2,6-Diaminoheptanedioate => meso-2,6-Diaminoheptanedioate. Reaction R02735 (BZ167_14260), as in step 8 of reaction sequence 2.
9. meso-2,6-Diaminoheptanedioate => L-Lysine. Reaction R00451 (BZ167_18365), as in step 9 of reaction sequence 2.

Reaction sequence 16:
1. Chorismate => Anthranilate. Chorismate + Ammonia <=> Anthranilate + Pyruvate + H2O (R00985, EC 4.1.3.27). Catalysed by anthranilate synthase component I: BZ167_18690. Alternatively: Chorismate + L-Glutamine <=> Anthranilate + Pyruvate + L-Glutamate (R00986, EC 4.1.3.27). Catalysed by anthranilate synthase component I: BZ167_18690.
2. Anthranilate => N-(5-Phospho-D-ribosyl)anthranilate. N-(5-Phospho-D-ribosyl)anthranilate + Diphosphate <=> Anthranilate + 5-Phospho-alpha-D-ribose 1-diphosphate (R01073, EC 2.4.2.18). Catalysed by anthranilate phosphoribosyltransferase: BZ167_18695.
3. N-(5-Phospho-D-ribosyl)anthranilate <=> 1-(2-Carboxyphenylamino)-1-deoxy-D-ribulose 5-phosphate (R03509, EC 5.3.1.24). Catalysed by phosphoribosylanthranilate isomerase: BZ167_18705.
4. 1-(2-Carboxyphenylamino)-1-deoxy-D-ribulose 5-phosphate => Indoleglycerol phosphate. 1-(2-Carboxyphenylamino)-1-deoxy-D-ribulose 5-phosphate <=> Indoleglycerol phosphate + CO2 + H2O (R03508, EC 4.1.1.48). Catalysed by indole-3-glycerol phosphate synthase: BZ167_18700.
5. Indoleglycerol phosphate => L-Tryptophan. L-Serine + Indoleglycerol phosphate <=> L-Tryptophan + D-Glyceraldehyde 3-phosphate + H2O (R02722, EC 4.2.1.20). Catalysed by tryptophan synthase alpha chain: BZ167_18715; tryptophan synthase beta chain: BZ167_18710.

Reaction sequence 17:
1. Chorismate <=> Prephenate (R01715, EC 5.4.99.5). Catalysed by chorismate mutase: BZ167_18685; chorismate mutase: BZ167_16530; 3-deoxy-7-phosphoheptulonate synthase / chorismate mutase: BZ167_15525.
2. Prephenate => Phenylpyruvate. Prephenate <=> Phenylpyruvate + H2O + CO2 (R01373, EC 4.2.1.51). Catalysed by prephenate dehydratase: BZ167_16535.
3. Phenylpyruvate => L-Phenylalanine. L-Phenylalanine + 2-Oxoglutarate <=> Phenylpyruvate + L-Glutamate (R00694, EC 2.6.1.1, 2.6.1.9). Catalysed by aspartate aminotransferase: BZ167_18850; histidinol-phosphate aminotransferase: BZ167_18720; aspartate aminotransferase: BZ167_04720.

Reaction sequence 18:
1. Chorismate => Prephenate. Reaction R01715 (BZ167_18685, BZ167_16530, BZ167_15525), as in step 1 of reaction sequence 17.
2. Prephenate => 3-(4-Hydroxyphenyl)pyruvate. Prephenate + NAD+ <=> 3-(4-Hydroxyphenyl)pyruvate + CO2 + NADH + H+ (R01728, EC 1.3.1.12). Catalysed by prephenate dehydrogenase: BZ167_18725.
3. 3-(4-Hydroxyphenyl)pyruvate => L-Tyrosine. L-Tyrosine + 2-Oxoglutarate <=> 3-(4-Hydroxyphenyl)pyruvate + L-Glutamate (R00734, EC 2.6.1.1, 2.6.1.9). Catalysed by aspartate aminotransferase: BZ167_18850; histidinol-phosphate aminotransferase: BZ167_18720; aspartate aminotransferase: BZ167_04720.

Reaction sequence 19 (genes listed for only part of it):
1. Pyruvate => (R)-2-Methylmalate. Reaction R07399. No gene is listed for this step.
2. (R)-2-Methylmalate => 2-Methylmaleate. (R)-2-Methylmalate <=> 2-Methylmaleate + H2O (R03896, EC 4.2.1.35). Catalysed by 3-isopropylmalate/(R)-2-methylmalate dehydratase large subunit: BZ167_16350; 3-isopropylmalate/(R)-2-methylmalate dehydratase small subunit: BZ167_16355.
3. 2-Methylmaleate => D-erythro-3-Methylmalate. 2-Methylmaleate + H2O <=> D-erythro-3-Methylmalate (R03898, EC 4.2.1.35). Catalysed by 3-isopropylmalate/(R)-2-methylmalate dehydratase large subunit: BZ167_16350; 3-isopropylmalate/(R)-2-methylmalate dehydratase small subunit: BZ167_16355.
4. D-erythro-3-Methylmalate => 2-Oxobutanoate. 2-Oxobutanoate + CO2 + NADH + H+ <=> D-erythro-3-Methylmalate + NAD+ (R00994, EC 1.1.1.85). Catalysed by 3-isopropylmalate dehydrogenase: BZ167_16345.

Further reactions:
* N-Acetyl-L-citrulline => L-Citrulline. N-Acetyl-L-citrulline + H2O <=> Acetate + L-Citrulline (R09107, EC 3.5.1.16). Catalysed by acetylornithine deacetylase: BZ167_19265.
* L-Threonine => 2-Oxobutanoate. L-Threonine <=> 2-Oxobutanoate + Ammonia (R00996, EC 4.3.1.19). Catalysed by threonine dehydratase: BZ167_19165.
* L-Arginine => L-Ornithine + Urea. L-Arginine + H2O <=> L-Ornithine + Urea (R00551, EC 3.5.3.1). Catalysed by arginase: BZ167_10205.
* O-Phospho-L-homoserine => L-Threonine. O-Phospho-L-homoserine + H2O <=> L-Threonine + Orthophosphate (R01466, EC 4.2.3.1). Catalysed by threonine synthase: BZ167_14220.
* L-Arogenate => L-Phenylalanine. L-Arogenate <=> L-Phenylalanine + H2O + CO2 (R00691, EC 4.2.1.51). Catalysed by prephenate dehydratase: BZ167_16535.
* L-Serine => O-Acetyl-L-serine. L-Serine + Acetyl-CoA <=> O-Acetyl-L-serine + CoA (R00586, EC 2.3.1.30). Catalysed by serine O-acetyltransferase: BZ167_09130.
* D-Ribose 5-phosphate => 5-Phospho-alpha-D-ribose 1-diphosphate. ATP + D-Ribose 5-phosphate <=> AMP + 5-Phospho-alpha-D-ribose 1-diphosphate (R01049, EC 2.7.6.1). Catalysed by ribose-phosphate pyrophosphokinase: BZ167_09430.
* Pyruvate => Oxaloacetate. ATP + Pyruvate + HCO3- <=> ADP + Orthophosphate + Oxaloacetate (R00344, EC 6.4.1.1). Catalysed by pyruvate carboxylase: BZ167_01975.
* 3-Methyl-2-oxobutanoic acid => alpha-Isopropylmalate. alpha-Isopropylmalate + CoA <=> Acetyl-CoA + 3-Methyl-2-oxobutanoic acid + H2O (R01213, EC 2.3.3.13). Catalysed by 2-isopropylmalate synthase: BZ167_16340.
* alpha-Isopropylmalate => (2R,3S)-3-Isopropylmalate. (2R,3S)-3-Isopropylmalate <=> alpha-Isopropylmalate (R10170, EC 4.2.1.33). Catalysed by 3-isopropylmalate/(R)-2-methylmalate dehydratase large subunit: BZ167_16350; 3-isopropylmalate/(R)-2-methylmalate dehydratase small subunit: BZ167_16355.
* (2R,3S)-3-Isopropylmalate => 4-Methyl-2-oxopentanoate. (2R,3S)-3-Isopropylmalate + NAD+ <=> 4-Methyl-2-oxopentanoate + CO2 + NADH + H+ (R10052, EC 1.1.1.85). Catalysed by 3-isopropylmalate dehydrogenase: BZ167_16345.
* L-Aspartate <=> Oxaloacetate. L-Aspartate + 2-Oxoglutarate <=> Oxaloacetate + L-Glutamate (R00355, EC 2.6.1.1). Catalysed by aspartate aminotransferase: BZ167_18850; aspartate aminotransferase: BZ167_04720.
* L-Aspartate => L-Asparagine. ATP + L-Aspartate + L-Glutamine + H2O <=> AMP + Diphosphate + L-Asparagine + L-Glutamate (R00578, EC 6.3.5.4). Catalysed by asparagine synthase (glutamine-hydrolysing): BZ167_04125.
* L-Glutamate => L-Glutamine. ATP + L-Glutamate + Ammonia <=> ADP + Orthophosphate + L-Glutamine (R00253, EC 6.3.1.2). Catalysed by glutamine synthetase: BZ167_00645.
* L-Glutamine => L-Glutamate. 2 L-Glutamate + NADP+ <=> L-Glutamine + 2-Oxoglutarate + NADPH + H+ (R00114, EC 1.4.1.13). Catalysed by glutamate synthase (NADPH) large chain: BZ167_19730; glutamate synthase (NADPH) small chain: BZ167_19735.
* Glycine <=> L-Serine. 5,10-Methylenetetrahydrofolate + Glycine + H2O <=> Tetrahydrofolate + L-Serine (R00945, EC 2.1.2.1). Catalysed by glycine hydroxymethyltransferase: BZ167_11800.
* L-Serine => Pyruvate. L-Serine <=> Pyruvate + Ammonia (R00220, EC 4.3.1.17, 4.3.1.19). Catalysed by L-serine dehydratase: BZ167_01480, BZ167_01485; threonine dehydratase: BZ167_19165.
* (S)-1-Pyrroline-5-carboxylate => L-Proline. L-Proline + NAD+ <=> (S)-1-Pyrroline-5-carboxylate + NADH + H+ (R01248, EC 1.5.1.2). Catalysed by pyrroline-5-carboxylate reductase: BZ167_18140, BZ167_19715.
* L-Histidinol => L-Histidine. L-Histidinol + 2 NAD+ + H2O <=> L-Histidine + 2 NADH + 2 H+ (R01158, EC 1.1.1.23). Catalysed by histidinol dehydrogenase: BZ167_12760.
* L-Leucine <=> 4-Methyl-2-oxopentanoate. L-Leucine + 2-Oxoglutarate <=> 4-Methyl-2-oxopentanoate + L-Glutamate (R01090, EC 2.6.1.42). Catalysed by branched-chain amino acid aminotransferase: BZ167_08355, BZ167_10960.

Name of this pathway: Biosynthesis of amino acids - Bacillus sp. 275
KEGG pathway bazs01230
Class: Pathway map

This map presents a modular architecture of the biosynthesis pathways of twenty amino acids, which may be viewed as consisting of the core part and its extensions. The core part is the KEGG module for conversion of three-carbon compounds from glyceraldehyde-3P to pyruvate, together with the pathways around serine and glycine. This KEGG module is the most conserved one in the KEGG MODULE database and is found in almost all the completely sequenced genomes. The extensions are the pathways containing the reaction modules RM001, RM033, RM032, and RM002 for biosynthesis of branched-chain amino acids (left) and basic amino acids (bottom), and the pathways for biosynthesis of histidine and aromatic amino acids (top right). It is interesting to note that the so-called essential amino acids that cannot be synthesized in human and other organisms generally appear in these extensions. Furthermore, the bottom extension of basic amino acids appears to be most divergent containing multiple pathways for lysine biosynthesis and multiple gene sets for arginine biosynthesis.

Modules complete in this genome:
* Valine/isoleucine biosynthesis, pyruvate => valine / 2-oxobutanoate => isoleucine (M00019)
* Serine biosynthesis, glycerate-3P => serine (M00020)
* Cysteine biosynthesis, serine => cysteine (M00021)
* Shikimate pathway, phosphoenolpyruvate + erythrose-4P => chorismate (M00022)
* Histidine biosynthesis, PRPP => histidine (M00026)
* Ornithine biosynthesis, glutamate => ornithine (M00028)
* Formaldehyde assimilation, ribulose monophosphate pathway (M00345)
* Citrate cycle, first carbon oxidation, oxaloacetate => 2-oxoglutarate (M00010)
* Glycolysis, core module involving three-carbon compounds (M00002)
* PRPP biosynthesis, ribose-5P => PRPP (M00005)
* Lysine biosynthesis, acetyl-DAP pathway, aspartate => lysine (M00525)
* Pentose phosphate pathway, non-oxidative phase, fructose-6P => ribose-5P (M00007)
* Proline biosynthesis, glutamate => proline (M00015)
* Methionine biosynthesis, aspartate => homoserine => methionine (M00017)
* Threonine biosynthesis, aspartate => homoserine => threonine (M00018)
* Isoleucine biosynthesis, threonine => 2-oxobutanoate => isoleucine (M00570)
* Leucine biosynthesis, 2-oxoisovalerate => 2-oxoisocaproate (M00432)
* Cysteine biosynthesis, methionine => cysteine (M00609)
* Arginine biosynthesis, ornithine => arginine (M00844)
